A KEGG organism pathway
Organism: Pseudomonas sp. SD17-1 (Prokaryotes > Bacteria > other Gammaproteobacteria > Pseudomonas)
The steps and any description are KEGG's general ones. This genome's genes are matched to them by orthology.
Only part of this genome's gene assignments is listed here.

Reaction sequence 1 (genes listed for only part of it):
Step 1: D-Fructose 6-phosphate => D-Glucosamine 6-phosphate. L-Glutamine + D-Fructose 6-phosphate <=> L-Glutamate + D-Glucosamine 6-phosphate (R00768, EC 2.6.1.16). Catalysed by glutamine---fructose-6-phosphate transaminase (isomerizing): glmS (N0B28_26160).
Step 2: D-Glucosamine 6-phosphate <=> alpha-D-Glucosamine 1-phosphate. Reaction R02060.
Step 3: alpha-D-Glucosamine 1-phosphate => N-Acetyl-alpha-D-glucosamine 1-phosphate. Acetyl-CoA + alpha-D-Glucosamine 1-phosphate <=> CoA + N-Acetyl-alpha-D-glucosamine 1-phosphate (R05332, EC 2.3.1.157). Catalysed by bifunctional UDP-N-acetylglucosamine pyrophosphorylase / glucosamine-1-phosphate N-acetyltransferase: glmU (N0B28_26170).
Step 4: N-Acetyl-alpha-D-glucosamine 1-phosphate => UDP-N-acetyl-alpha-D-glucosamine. UTP + N-Acetyl-alpha-D-glucosamine 1-phosphate <=> Diphosphate + UDP-N-acetyl-alpha-D-glucosamine (R00416, EC 2.7.7.23). Catalysed by bifunctional UDP-N-acetylglucosamine pyrophosphorylase / glucosamine-1-phosphate N-acetyltransferase: glmU.
Step 5: UDP-N-acetyl-alpha-D-glucosamine => UDP-N-acetyl-3-(1-carboxyvinyl)-D-glucosamine. Phosphoenolpyruvate + UDP-N-acetyl-alpha-D-glucosamine <=> UDP-N-acetyl-3-(1-carboxyvinyl)-D-glucosamine + Orthophosphate (R00660, EC 2.5.1.7). Catalysed by UDP-N-acetylglucosamine 1-carboxyvinyltransferase: murA (N0B28_05260).
Step 6: UDP-N-acetyl-3-(1-carboxyvinyl)-D-glucosamine => UDP-N-acetylmuramate. Reaction R03191 or R03192.

Further reactions:
- alpha-D-Glucose 6-phosphate <=> D-Glucose 1-phosphate. D-Glucose 1-phosphate <=> alpha-D-Glucose 6-phosphate (R00959, EC 5.4.2.2). Catalysed by phosphoglucomutase: pgm (N0B28_11370).

Name of this pathway: Amino sugar and nucleotide sugar metabolism - Pseudomonas sp. SD17-1
KEGG pathway psdd00520
Class: Metabolism > Glycan biosynthesis and metabolism

Modules complete in this genome:
- UDP-GlcNAc biosynthesis, prokaryotes, Fru-6P => UDP-GlcNAc (M00909)
- UDP-MurNAc biosynthesis, Fru-6P => UDP-MurNAc (M00995)
